Unassigned in Salmonella enterica subsp enterica serovar Agona str 63 H 87
Subsystem of AGORA2 Salmonella enterica subsp enterica serovar Agona str 63 H 87, a genome-scale metabolic model of Salmonella enterica subsp enterica serovar Agona str 63 H 87, version 2.01. It holds 6 reactions and 14 genes.

1. Oxaloacetate Decarboxylase (OAADC), EC 1.1.1.38, 1.1.1.40, 4.1.1.-, 4.1.1.3
   H+ + Oxaloacetate -> CO2 + Pyruvate  (cytosol)
   Genes: SA63_RS04355 or SA63_RS12780 or SA63_RS22230
   KEGG R00219; MetaNetX MNXR102097

2. Propanoate:CoA ligase (AMP-forming) irreversible (r0318i)
   ATP + H+ + Propionate -> Propinol adenylate + Diphosphate  (cytosol)
   Genes: WP_000083877.1 or SA63_RS14050

3. Propinol Adenylate:Coa Ligase (AMP-Forming) Ec:6.2.1.17 Ec:6.2.1.1 (r0220)
   Propinol adenylate + CoA <-> AMP + H+ + Propanoyl-CoA  (cytosol)
   Genes: SA63_RS14050 or WP_000083877.1
   MetaNetX MNXR5630

4. ATP:(R)-Glycerate 3-Phosphotransferase Ec:2.7.1.31 (r0339)
   ATP + D-glycerate -> 3-Phospho-D-glycerate + ADP + H+  (cytosol)
   Genes: (WP_000706331.1 or SA63_RS04890 or SA63_RS12205 or SA63_RS18140 or WP_000706369.1 or WP_000706487.1) or (SA63_RS12485 or SA63_RS05925)
   MetaNetX MNXR2756

5. Isocitrate:NADP+ Oxidoreductase (Decarboxylating) Ec:1.1.1.42 (r0422)
   Isocitrate + NADP+ <-> oxalatosuccinate(3-) + H+ + NADPH  (cytosol)
   Genes: SA63_RS15155
   KEGG R01899; MetaNetX MNXR105340

6. Oxalosuccinate:NADP+ Oxidoreductase (Decarboxylating) Ec:1.1.1.42 (r0082)
   oxalatosuccinate(3-) + H+ -> 2-Oxoglutarate + CO2  (cytosol)
   Genes: SA63_RS15155
   KEGG R00268; MetaNetX MNXR105305